Pathway: Metabolic pathways - Dermochelys coriacea (leatherback sea turtle) (part 4 of 13)
KEGG pathway dcc01100
Organism: Dermochelys coriacea (leatherback sea turtle) (Eukaryotes > Animals > Reptiles > Testudines)
Derived from the reference map by orthology, which does not show that the pathway is active here.

[Guanine ribonucleotide biosynthesis, IMP => GDP,GTP (module M00050, complete in this genome)]
2. Xanthosine 5'-phosphate <=> GMP. ATP + Xanthosine 5'-phosphate + Ammonia <=> AMP + Diphosphate + GMP (R01230, EC 6.3.5.2). Catalysed by GMP synthase (glutamine-hydrolysing): GMPS (119861003). Alternatively: ATP + Xanthosine 5'-phosphate + L-Glutamine + H2O <=> AMP + Diphosphate + GMP + L-Glutamate (R01231, EC 6.3.5.2). Catalysed by GMP synthase (glutamine-hydrolysing): GMPS.
3. GMP <=> GDP. ATP + GMP <=> ADP + GDP (R00332, EC 2.7.4.8). Catalysed by guanylate kinase: GUK1 (119850796).
4. GDP <=> GTP. ATP + GDP <=> ADP + GTP (R00330, EC 2.7.4.6). Catalysed by nucleoside-diphosphate kinase: 119842713, 119842715, NME7, NME6, NME4, NME3; adenylate/nucleoside-diphosphate kinase: AK9.

[Pyrimidine ribonucleotide biosynthesis, UMP => UDP/UTP,CDP/CTP (module M00052, complete in this genome)]
1. UMP <=> UDP. ATP + UMP <=> ADP + UDP (R00158, EC 2.7.4.14). Catalysed by UMP-CMP kinase: CMPK1 (119860486); UMP-CMP kinase 2, mitochondrial: CMPK2 (119853850).
2. UDP <=> UTP. ATP + UDP <=> ADP + UTP (R00156, EC 2.7.4.6). Catalysed by nucleoside-diphosphate kinase: 119842713, 119842715, NME7, NME6, NME4, NME3; adenylate/nucleoside-diphosphate kinase: AK9.
3. UTP <=> CTP. ATP + UTP + Ammonia <=> ADP + Orthophosphate + CTP (R00571, EC 6.3.4.2). Catalysed by CTP synthase: CTPS1 (119845293), CTPS2 (119850805). Alternatively: ATP + UTP + L-Glutamine + H2O <=> ADP + Orthophosphate + CTP + L-Glutamate (R00573, EC 6.3.4.2). Catalysed by CTP synthase: CTPS1, CTPS2.
4. CTP <=> CDP. ATP + CDP <=> ADP + CTP (R00570, EC 2.7.4.6). Catalysed by nucleoside-diphosphate kinase: 119842713, 119842715, NME7, NME6, NME4, NME3; adenylate/nucleoside-diphosphate kinase: AK9.

[C1-unit interconversion, eukaryotes (module M00141, complete in this genome)]
1. Tetrahydrofolate <=> 5,10-Methylenetetrahydrofolate. 5,10-Methylenetetrahydrofolate + Glycine + H2O <=> Tetrahydrofolate + L-Serine (R00945, EC 2.1.2.1). Catalysed by glycine hydroxymethyltransferase: SHMT2 (119845831), SHMT1 (119862370).
2. 5,10-Methylenetetrahydrofolate <=> 5,10-Methenyltetrahydrofolate. 5,10-Methylenetetrahydrofolate + NADP+ <=> 5,10-Methenyltetrahydrofolate + NADPH (R01220, EC 1.5.1.5). Catalysed by methylenetetrahydrofolate dehydrogenase (NADP+) / methenyltetrahydrofolate cyclohydrolase / formyltetrahydrofolate synthetase: MTHFD1 (119857075). Alternatively: 5,10-Methylenetetrahydrofolate + NAD+ <=> 5,10-Methenyltetrahydrofolate + NADH (R01218, EC 1.5.1.15). Catalysed by methylenetetrahydrofolate dehydrogenase(NAD+) / 5,10-methenyltetrahydrofolate cyclohydrolase: MTHFD2 (119848608), MTHFD2L (119854963).
3. 5,10-Methenyltetrahydrofolate <=> 10-Formyltetrahydrofolate. 5,10-Methenyltetrahydrofolate + H2O <=> 10-Formyltetrahydrofolate + H+ (R01655, EC 3.5.4.9). Catalysed by methylenetetrahydrofolate dehydrogenase (NADP+) / methenyltetrahydrofolate cyclohydrolase / formyltetrahydrofolate synthetase: MTHFD1; methylenetetrahydrofolate dehydrogenase(NAD+) / 5,10-methenyltetrahydrofolate cyclohydrolase: MTHFD2, MTHFD2L.
4. 10-Formyltetrahydrofolate <=> Tetrahydrofolate. Tetrahydrofolate + Formate + ATP <=> ADP + Orthophosphate + 10-Formyltetrahydrofolate (R00943, EC 6.3.4.3). Catalysed by methylenetetrahydrofolate dehydrogenase (NADP+) / methenyltetrahydrofolate cyclohydrolase / formyltetrahydrofolate synthetase: MTHFD1; monofunctional C1-tetrahydrofolate synthase, mitochondrial: MTHFD1L (119852794).

[Catecholamine biosynthesis, tyrosine => dopamine => noradrenaline => adrenaline (module M00042, complete in this genome)]
1. L-Tyrosine <=> 3,4-Dihydroxy-L-phenylalanine. L-Tyrosine + Oxygen <=> 3,4-Dihydroxy-L-phenylalanine + H2O (R00731, EC 1.14.18.1). Catalysed by tyrosinase: TYR (119843677). Alternatively: Tetrahydrobiopterin + L-Tyrosine + Oxygen <=> 3,4-Dihydroxy-L-phenylalanine + Dihydrobiopterin + H2O (R01815, EC 1.14.16.2). Catalysed by tyrosine 3-monooxygenase: 119856605, TH (119857224).
2. 3,4-Dihydroxy-L-phenylalanine <=> Dopamine. 3,4-Dihydroxy-L-phenylalanine <=> Dopamine + CO2 (R02080, EC 4.1.1.28). Catalysed by aromatic-L-amino-acid/L-tryptophan decarboxylase: DDC (119851855).
3. Dopamine <=> L-Noradrenaline. Dopamine + 2 Ascorbate + Oxygen <=> L-Noradrenaline + 2 Monodehydroascorbate + H2O (R02535, EC 1.14.17.1). Catalysed by dopamine beta-monooxygenase: DBH (119844211).
4. L-Noradrenaline <=> L-Adrenaline. S-Adenosyl-L-methionine + L-Noradrenaline <=> S-Adenosyl-L-homocysteine + L-Adrenaline (R02533, EC 2.1.1.28). Catalysed by phenylethanolamine N-methyltransferase: PNMT (119849060).

[Coenzyme A biosynthesis, pantothenate => CoA (module M00120, complete in this genome)]
1. Pantothenate <=> D-4'-Phosphopantothenate. ATP + Pantothenate <=> ADP + D-4'-Phosphopantothenate (R03018, EC 2.7.1.33). Catalysed by type II pantothenate kinase: PANK2 (119854310), PANK1 (119859456), PANK3 (119859809).
2. D-4'-Phosphopantothenate <=> (R)-4'-Phosphopantothenoyl-L-cysteine. ATP + D-4'-Phosphopantothenate + L-Cysteine <=> AMP + Diphosphate + (R)-4'-Phosphopantothenoyl-L-cysteine (R04230, EC 6.3.2.51). Catalysed by phosphopantothenate---cysteine ligase (ATP): PPCS (119845030).
3. (R)-4'-Phosphopantothenoyl-L-cysteine <=> Pantetheine 4'-phosphate. (R)-4'-Phosphopantothenoyl-L-cysteine <=> Pantetheine 4'-phosphate + CO2 (R03269, EC 4.1.1.36). Catalysed by phosphopantothenoylcysteine decarboxylase: PPCDC (119862110).
4. Pantetheine 4'-phosphate <=> Dephospho-CoA. ATP + Pantetheine 4'-phosphate <=> Diphosphate + Dephospho-CoA (R03035, EC 2.7.7.3). Catalysed by phosphopantetheine adenylyltransferase / dephospho-CoA kinase: COASY (119849094).
5. Dephospho-CoA <=> CoA. ATP + Dephospho-CoA <=> ADP + CoA (R00130, EC 2.7.1.24). Catalysed by phosphopantetheine adenylyltransferase / dephospho-CoA kinase: COASY.

[Sphingosine biosynthesis (module M00099, complete in this genome)]
1. Palmitoyl-CoA <=> 3-Dehydrosphinganine. Palmitoyl-CoA + L-Serine <=> 3-Dehydrosphinganine + CoA + CO2 (R01281, EC 2.3.1.50). Catalysed by serine palmitoyltransferase: SPTLC3 (119853294), SPTLC1 (119855769), SPTLC2 (119857491).
2. 3-Dehydrosphinganine <=> Sphinganine. Sphinganine + NADP+ <=> 3-Dehydrosphinganine + NADPH + H+ (R02978, EC 1.1.1.102). Catalysed by 3-dehydrosphinganine reductase: KDSR (119851247).
3. Sphinganine <=> Dihydroceramide. Acyl-CoA + Sphinganine <=> CoA + Dihydroceramide (R06517, EC 2.3.1.291, 2.3.1.297, 2.3.1.298, 2.3.1.299). Catalysed by sphingoid base N-stearoyltransferase: CERS1 (119848187); sphingoid base N-palmitoyltransferase: CERS5 (119845951), CERS6 (119863763); very-long-chain ceramide synthase: CERS2 (119848136), 119848287; very-long-chain ceramide synthase / ultra-long-chain ceramide synthase: CERS3 (119862540).
4. Dihydroceramide <=> N-Acylsphingosine. Dihydroceramide + 2 Ferrocytochrome b5 + Oxygen + 2 H+ <=> N-Acylsphingosine + 2 Ferricytochrome b5 + 2 H2O (R06519, EC 1.14.19.17). Catalysed by sphingolipid 4-desaturase/C4-monooxygenase: 119847298, DEGS1 (119853435).
5. N-Acylsphingosine <=> Sphingosine. N-Acylsphingosine + H2O <=> Fatty acid + Sphingosine (R01494, EC 3.5.1.23). Catalysed by alkaline ceramidase: ACER1 (119848399), ACER2 (119855529); acid ceramidase: ASAH1 (119854764).

[N-glycan precursor trimming (module M00073, complete in this genome)]
1. (Glc)3 (GlcNAc)2 (Man)9 (Asn)1 <=> (Glc)2 (GlcNAc)2 (Man)9 (Asn)1. H2O + G00009 <=> beta-D-Glucose + G00171 (R05979, EC 3.2.1.106). Catalysed by mannosyl-oligosaccharide glucosidase: MOGS (119854382).
2. (Glc)2 (GlcNAc)2 (Man)9 (Asn)1 <=> (Glc)1 (GlcNAc)2 (Man)9 (Asn)1. H2O + G00171 <=> D-Glucose + G00010 (R05980, EC 3.2.1.207). Catalysed by mannosyl-oligosaccharide alpha-1,3-glucosidase: GANAB (119858759).
3. (Glc)1 (GlcNAc)2 (Man)9 (Asn)1 <=> (GlcNAc)2 (Man)9 (Asn)1. H2O + G00010 <=> D-Glucose + G00011 (R05981, EC 3.2.1.207). Catalysed by mannosyl-oligosaccharide alpha-1,3-glucosidase: GANAB.
4. (GlcNAc)2 (Man)9 (Asn)1 <=> (GlcNAc)2 (Man)8 (Asn)1. H2O + G00011 <=> D-Mannose + G10694 (R06722, EC 3.2.1.209). Catalysed by endoplasmic reticulum Man9GlcNAc2 1,2-alpha-mannosidase: MAN1B1 (119844066).
5. (GlcNAc)2 (Man)8 (Asn)1 <=> (GlcNAc)2 (Man)5 (Asn)1. G10694 + 3 H2O <=> G00012 + 3 D-Mannose (R12479, EC 3.2.1.113). Catalysed by mannosyl-oligosaccharide alpha-1,2-mannosidase: MAN1C1 (119845313), MAN1A1 (119853239), MAN1A2 (119853377).

[Keratan sulfate degradation (module M00079, complete in this genome)]
1. Keratan sulfate <=> (Gal)2 (GlcNAc)2 (S)3. Reaction R07805. No gene is listed for this step.
2. (Gal)2 (GlcNAc)2 (S)3 <=> (Gal)2 (GlcNAc)2 (S)2. G01945 + H2O <=> G01977 + Sulfate (R07806, EC 3.1.6.4). Catalysed by N-acetylgalactosamine-6-sulfatase: GALNS (119841115).
3. (Gal)2 (GlcNAc)2 (S)2 <=> (Gal)1 (GlcNAc)2 (S)2. G01977 + H2O <=> G13073 + D-Galactose (R07807, EC 3.2.1.23). Catalysed by beta-galactosidase: GLB1 (119850941).
4. (Gal)1 (GlcNAc)2 (S)2 <=> (Gal)1 (GlcNAc)2 (S)1. G13073 + H2O <=> G13074 + Sulfate (R07808, EC 3.1.6.14). Catalysed by N-acetylglucosamine-6-sulfatase: GNS, 119848828.
5. (Gal)1 (GlcNAc)2 (S)1 <=> (Gal)1 (GlcNAc)1 (S)1. G13074 + H2O <=> G01391 + N-Acetyl-D-glucosamine (R07809, EC 3.2.1.52). Catalysed by hexosaminidase: HEXB (119856267), HEXA (119862335).
  Alternative to steps 4-5: (Gal)1 (GlcNAc)2 (S)2 <=> (Gal)1 (GlcNAc)1 (S)1. G13073 + H2O <=> G01391 + N-Acetyl-D-glucosamine 6-sulfate (R07810, EC 3.2.1.52). Catalysed by hexosaminidase: HEXB, HEXA.

[Molybdenum cofactor biosynthesis, GTP => molybdenum cofactor (module M00880, complete in this genome)]
1. GTP <=> (8S)-3',8-Cyclo-7,8-dihydroguanosine 5'-triphosphate. GTP + S-Adenosyl-L-methionine + Reduced acceptor <=> (8S)-3',8-Cyclo-7,8-dihydroguanosine 5'-triphosphate + 5'-Deoxyadenosine + L-Methionine + Acceptor (R09394, EC 4.1.99.22). Catalysed by GTP 3',8-cyclase / cyclic pyranopterin monophosphate synthase: MOCS1 (119852745).
2. (8S)-3',8-Cyclo-7,8-dihydroguanosine 5'-triphosphate <=> Precursor Z. (8S)-3',8-Cyclo-7,8-dihydroguanosine 5'-triphosphate + H2O <=> Precursor Z + Diphosphate (R11372, EC 4.6.1.17). Catalysed by GTP 3',8-cyclase / cyclic pyranopterin monophosphate synthase: MOCS1.
3. Precursor Z <=> Molybdopterin. Precursor Z + 2 Thiocarboxy-[sulfur-carrier protein] <=> Molybdopterin + 2 Sulfur-carrier protein (R09395, EC 2.8.1.12). Catalysed by molybdopterin synthase catalytic subunit: 119856337.
4. Molybdopterin <=> Adenylated molybdopterin. ATP + Molybdopterin <=> Diphosphate + Adenylated molybdopterin (R09726, EC 2.7.7.75). Catalysed by gephyrin: GPHN (119856655).
5. Adenylated molybdopterin <=> Molybdoenzyme molybdenum cofactor. Adenylated molybdopterin + Molybdate <=> Molybdoenzyme molybdenum cofactor + AMP + H2O (R09735, EC 2.10.1.1). Catalysed by gephyrin: GPHN.

[Guanine ribonucleotide degradation, GMP => Urate (module M00959, complete in this genome)]
1. GMP <=> Guanosine. GMP + H2O <=> Guanosine + Orthophosphate (R01227, EC 3.1.3.5). Catalysed by 5'-nucleotidase: NT5C, NT5C1A, 119852645, 119855733, 119858043, NT5C2; 5'-nucleotidase: NT5E.
2. Guanosine <=> Guanine. Guanosine + Orthophosphate <=> Guanine + alpha-D-Ribose 1-phosphate (R02147, EC 2.4.2.1). Catalysed by purine-nucleoside phosphorylase: PNP; purine-nucleoside/S-methyl-5'-thioadenosine phosphorylase / adenosine deaminase: LACC1.
3. Guanine <=> Xanthine. Guanine + H2O <=> Xanthine + Ammonia (R01676, EC 3.5.4.3). Catalysed by guanine deaminase: GDA (119855695).
4. Xanthine <=> Urate. Reaction R02103 (XDH), as in step 7 of module M00958. Alternatively: Reaction R02107 (XDH), as in step 7 of module M00958.

[CMP-Neu5Ac/Neu5Gc biosynthesis, animals, UDP-GlcNAc => CMP-Neu5Ac => CMP-Neu5Gc (module M00955, complete in this genome)]
1. UDP-N-acetyl-alpha-D-glucosamine <=> N-Acetyl-D-mannosamine. UDP-N-acetyl-alpha-D-glucosamine + H2O <=> N-Acetyl-D-mannosamine + UDP (R00414, EC 3.2.1.183). Catalysed by bifunctional UDP-N-acetylglucosamine 2-epimerase / N-acetylmannosamine kinase: GNE (119855463).
2. N-Acetyl-D-mannosamine <=> N-Acetyl-D-mannosamine 6-phosphate. ATP + N-Acetyl-D-mannosamine <=> ADP + N-Acetyl-D-mannosamine 6-phosphate (R02705, EC 2.7.1.60). Catalysed by bifunctional UDP-N-acetylglucosamine 2-epimerase / N-acetylmannosamine kinase: GNE.
3. N-Acetyl-D-mannosamine 6-phosphate <=> N-Acetylneuraminate 9-phosphate. N-Acetylneuraminate 9-phosphate + Orthophosphate <=> N-Acetyl-D-mannosamine 6-phosphate + Phosphoenolpyruvate + H2O (R04435, EC 2.5.1.56, 2.5.1.57). Catalysed by sialic acid synthase: NANS (119855742).
4. N-Acetylneuraminate 9-phosphate <=> N-Acetylneuraminate. N-Acetylneuraminate 9-phosphate + H2O <=> N-Acetylneuraminate + Orthophosphate (R01805, EC 3.1.3.29). Catalysed by N-acylneuraminate-9-phosphatase: NANP (119853658).
5. N-Acetylneuraminate <=> CMP-N-acetylneuraminate. CTP + N-Acetylneuraminate <=> Diphosphate + CMP-N-acetylneuraminate (R01117, EC 2.7.7.43). Catalysed by N-acylneuraminate/3-deoxy-D-glycero-D-galacto-nononate cytidylyltransferase: CMAS (119843122).
6. CMP-N-acetylneuraminate <=> CMP-N-glycoloylneuraminate. Reaction R01115. No gene is listed for this step.

[Thyroid hormone biosynthesis, tyrosine => triiodothyronine/thyroxine (module M00043, complete in this genome)]
1. L-Tyrosine <=> 3-Iodo-L-tyrosine. Hydroiodic acid + 3-Iodo-L-tyrosine <=> Iodine + L-Tyrosine (R03539, EC 1.11.1.8). Catalysed by thyroid peroxidase: TPO (119853278).
2. 3-Iodo-L-tyrosine <=> 3,5-Diiodo-L-tyrosine. Hydroiodic acid + 3,5-Diiodo-L-tyrosine <=> 3-Iodo-L-tyrosine + Iodine (R03973, EC 1.11.1.8). Catalysed by thyroid peroxidase: TPO.
3. 3,5-Diiodo-L-tyrosine <=> Triiodothyronine. 3-Iodo-L-tyrosine + 3,5-Diiodo-L-tyrosine + Hydrogen peroxide <=> Triiodothyronine + Dehydroalanine + 2 H2O (R03953, EC 1.11.1.8). Catalysed by thyroid peroxidase: TPO.
4. From the product of step 2: 3,5-Diiodo-L-tyrosine <=> Thyroxine. 2 3,5-Diiodo-L-tyrosine + Hydrogen peroxide <=> Thyroxine + Dehydroalanine + 2 H2O (R03208, EC 1.11.1.8). Catalysed by thyroid peroxidase: TPO.

[Methionine degradation (module M00035, complete in this genome)]
1. L-Methionine <=> S-Adenosyl-L-methionine. Reaction R00177 (MAT2A, MAT1A, MAT2B), as in step 1 of module M00034.
2. S-Adenosyl-L-methionine <=> S-Adenosyl-L-homocysteine. S-Adenosyl-L-methionine + DNA cytosine <=> S-Adenosyl-L-homocysteine + 5-Methylcytosine in DNA (R04858, EC 2.1.1.37). Catalysed by DNA (cytosine-5)-methyltransferase 1: DNMT1 (119845894); DNA (cytosine-5)-methyltransferase 3: DNMT3A (119852846).
3. S-Adenosyl-L-homocysteine <=> L-Homocysteine. S-Adenosyl-L-homocysteine + H2O <=> Adenosine + L-Homocysteine (R00192, EC 3.13.2.1). Catalysed by adenosylhomocysteinase: AHCY (119841924), AHCYL1 (119846276), AHCYL2 (119852699).
4. L-Serine + L-Homocysteine <=> L-Cystathionine. L-Serine + L-Homocysteine <=> L-Cystathionine + H2O (R01290, EC 4.2.1.22). Catalysed by cystathionine beta-synthase: 119855182, 119861414.

[Adenine ribonucleotide biosynthesis, IMP => ADP,ATP (module M00049, complete in this genome)]
1. IMP <=> N6-(1,2-Dicarboxyethyl)-AMP. GTP + IMP + L-Aspartate <=> GDP + Orthophosphate + N6-(1,2-Dicarboxyethyl)-AMP (R01135, EC 6.3.4.4). Catalysed by adenylosuccinate synthase: ADSS2 (119852864), ADSS1 (119856823), 119859361.
2. N6-(1,2-Dicarboxyethyl)-AMP <=> AMP. N6-(1,2-Dicarboxyethyl)-AMP <=> Fumarate + AMP (R01083, EC 4.3.2.2). Catalysed by adenylosuccinate lyase: ADSL.
3. AMP => ADP. ATP + AMP <=> 2 ADP (R00127, EC 2.7.4.3). Catalysed by adenylate kinase: AK8 (119844308), AK1 (119844406), AK2 (119845467), 119846017, AK7 (119856646), 119859382, AK5 (119859651), AK4 (119860617); adenylate kinase: AK6 (119855431); adenylate/nucleoside-diphosphate kinase: AK9. Alternatively: Nucleoside triphosphate + AMP <=> NDP + ADP (R00333, EC 2.7.4.10). Catalysed by nucleoside-triphosphate--adenylate kinase: AK3 (119855509).
4. ADP <=> ATP. ATP + NDP <=> ADP + Nucleoside triphosphate (R00331, EC 2.7.4.6). Catalysed by nucleoside-diphosphate kinase: 119842713, 119842715, NME7, NME6, NME4, NME3; adenylate/nucleoside-diphosphate kinase: AK9.

[Inositol phosphate metabolism, PI=> PIP2 => Ins(1,4,5)P3 => Ins(1,3,4,5)P4 (module M00130, complete in this genome)]
1. 1-Phosphatidyl-D-myo-inositol <=> 1-Phosphatidyl-1D-myo-inositol 4-phosphate. ATP + 1-Phosphatidyl-D-myo-inositol <=> ADP + 1-Phosphatidyl-1D-myo-inositol 4-phosphate (R03361, EC 2.7.1.67). Catalysed by phosphatidylinositol 4-kinase A: PI4KA (119843784); phosphatidylinositol 4-kinase type 2: PI4K2B (119854427), PI4K2A (119858527); phosphatidylinositol 4-kinase B: PI4KB (119847748).
2. 1-Phosphatidyl-1D-myo-inositol 4-phosphate <=> 1-Phosphatidyl-D-myo-inositol 4,5-bisphosphate. ATP + 1-Phosphatidyl-1D-myo-inositol 4-phosphate <=> ADP + 1-Phosphatidyl-D-myo-inositol 4,5-bisphosphate (R03469, EC 2.7.1.68). Catalysed by 1-phosphatidylinositol-4-phosphate 5-kinase: 119847679, PIP5K1C (119848239), PIP5K1B (119856234); phosphatidylinositol-4-phosphate 5-kinase-like protein 1: PIP5KL1 (119844265).
3. 1-Phosphatidyl-D-myo-inositol 4,5-bisphosphate <=> D-myo-Inositol 1,4,5-trisphosphate. 1-Phosphatidyl-D-myo-inositol 4,5-bisphosphate + H2O <=> D-myo-Inositol 1,4,5-trisphosphate + 1,2-Diacyl-sn-glycerol (R03435, EC 3.1.4.11). Catalysed by phosphatidylinositol phospholipase C, gamma-1: PLCG1 (119841778), 119851292; phosphatidylinositol phospholipase C, delta: PLCD3 (119849176), PLCD1 (119851144), PLCD4 (119863464); phosphatidylinositol phospholipase C, beta: PLCB1 (119853562), PLCB4 (119853782), PLCB2 (119857256), PLCB3 (119858763); phosphatidylinositol phospholipase C, gamma-2: PLCG2 (119840995); phosphatidylinositol phospholipase C, epsilon: PLCE1 (119858455); phosphatidylinositol phospholipase C, zeta: PLCZ1 (119856092); phosphatidylinositol phospholipase C, eta: PLCH2 (119845092), PLCH1 (119861901).
4. D-myo-Inositol 1,4,5-trisphosphate <=> 1D-myo-Inositol 1,3,4,5-tetrakisphosphate. ATP + D-myo-Inositol 1,4,5-trisphosphate <=> ADP + 1D-myo-Inositol 1,3,4,5-tetrakisphosphate (R03433, EC 2.7.1.127). Catalysed by 1D-myo-inositol-triphosphate 3-kinase: ITPKC (119847387), ITPKB (119853710), ITPKA (119856831).

[Inositol phosphate metabolism, Ins(1,3,4,5)P4 => Ins(1,3,4)P3 => myo-inositol (module M00131, complete in this genome)]
1. 1D-myo-Inositol 1,3,4,5-tetrakisphosphate <=> 1D-myo-Inositol 1,3,4-trisphosphate. 1D-myo-Inositol 1,3,4,5-tetrakisphosphate + H2O <=> 1D-myo-Inositol 1,3,4-trisphosphate + Orthophosphate (R03430, EC 3.1.3.56). Catalysed by inositol polyphosphate 5-phosphatase INPP5A: INPP5A (119858503); inositol polyphosphate 5-phosphatase INPP5J/K: INPP5J (119843940), INPP5K (119844535).
2. 1D-myo-Inositol 1,3,4-trisphosphate <=> D-myo-Inositol 3,4-bisphosphate. 1D-myo-Inositol 1,3,4-trisphosphate + H2O <=> D-myo-Inositol 3,4-bisphosphate + Orthophosphate (R03427, EC 3.1.3.57). Catalysed by inositol polyphosphate 1-phosphatase: INPP1 (122455365).
3. D-myo-Inositol 3,4-bisphosphate <=> 1D-myo-Inositol 3-phosphate. D-myo-Inositol 3,4-bisphosphate + H2O <=> 1D-myo-Inositol 3-phosphate + Orthophosphate (R04372, EC 3.1.3.66). Catalysed by inositol polyphosphate-4-phosphatase: INPP4A (119850150), INPP4B (119854931).
4. 1D-myo-Inositol 3-phosphate <=> myo-Inositol. 1D-myo-Inositol 3-phosphate + H2O <=> myo-Inositol + Orthophosphate (R01187, EC 3.1.3.25). Catalysed by myo-inositol-1(or 4)-monophosphatase: IMPA2 (119850551), IMPA1 (119851474).

[Glycosaminoglycan biosynthesis, linkage tetrasaccharide (module M00057, complete in this genome)]
1. [Protein]-L-serine <=> (Xyl)1 (Ser)1. UDP-D-xylose + [Protein]-L-serine <=> UDP + G00154 (R05925, EC 2.4.2.26). Catalysed by protein xylosyltransferase: XYLT2 (119843116), XYLT1 (119862679).
2. (Xyl)1 (Ser)1 <=> (Gal)1 (Xyl)1 (Ser)1. UDP-D-galactose + G00154 <=> UDP + G00155 (R05926, EC 2.4.1.133). Catalysed by xylosylprotein 4-beta-galactosyltransferase: B4GALT7 (119860116).
3. (Gal)1 (Xyl)1 (Ser)1 <=> (Gal)2 (Xyl)1 (Ser)1. UDP-D-galactose + G00155 <=> UDP + G00156 (R05927, EC 2.4.1.134). Catalysed by galactosylxylosylprotein 3-beta-galactosyltransferase: B3GALT6 (119845163).
4. (Gal)2 (Xyl)1 (Ser)1 <=> (Gal)2 (GlcA)1 (Xyl)1 (Ser)1. UDP-D-glucuronate + G00156 <=> UDP + G00157 (R05928, EC 2.4.1.135). Catalysed by galactosylgalactosylxylosylprotein 3-beta-glucuronosyltransferase 3: B3GAT3 (119859352).

[Melatonin biosynthesis, animals, tryptophan => serotonin => melatonin (module M00037, complete in this genome)]
1. L-Tryptophan <=> 5-Hydroxy-L-tryptophan. Tetrahydrobiopterin + L-Tryptophan + Oxygen <=> 5-Hydroxy-L-tryptophan + Dihydrobiopterin + H2O (R01814, EC 1.14.16.4). Catalysed by tryptophan 5-monooxygenase: TPH1 (119857137), TPH2 (119859596).
2. 5-Hydroxy-L-tryptophan <=> Serotonin. 5-Hydroxy-L-tryptophan <=> Serotonin + CO2 (R02701, EC 4.1.1.28). Catalysed by aromatic-L-amino-acid/L-tryptophan decarboxylase: DDC.
3. Serotonin <=> N-Acetylserotonin. Acetyl-CoA + Serotonin <=> CoA + N-Acetylserotonin (R02911, EC 2.3.1.87). Catalysed by arylalkylamine N-acetyltransferase: AANAT (119843400).
4. N-Acetylserotonin <=> Melatonin. S-Adenosyl-L-methionine + N-Acetylserotonin <=> S-Adenosyl-L-homocysteine + Melatonin (R03130, EC 2.1.1.4). Catalysed by acetylserotonin O-methyltransferase: ASMT (119844621).

[Histidine degradation, histidine => N-formiminoglutamate => glutamate (module M00045, complete in this genome)]
1. L-Histidine <=> Urocanate. L-Histidine <=> Urocanate + Ammonia (R01168, EC 4.3.1.3). Catalysed by histidine ammonia-lyase: HAL (119850002).
2. Urocanate <=> 4-Imidazolone-5-propanoate. 4-Imidazolone-5-propanoate <=> Urocanate + H2O (R02914, EC 4.2.1.49). Catalysed by urocanate hydratase: UROC1 (119858895).
3. 4-Imidazolone-5-propanoate <=> N-Formimino-L-glutamate. 4-Imidazolone-5-propanoate + H2O <=> N-Formimino-L-glutamate (R02288, EC 3.5.2.7). Catalysed by imidazolonepropionase: AMDHD1 (119852855).
4. N-Formimino-L-glutamate <=> N-Formyl-L-glutamate. Reaction R02286. No gene is listed for this step.
5. N-Formyl-L-glutamate <=> L-Glutamate. Reaction R00525. No gene is listed for this step.
  Alternative to steps 4-5: N-Formimino-L-glutamate <=> L-Glutamate. 5-Formiminotetrahydrofolate + L-Glutamate <=> Tetrahydrofolate + N-Formimino-L-glutamate (R02287, EC 2.1.2.5). Catalysed by glutamate formiminotransferase / formiminotetrahydrofolate cyclodeaminase: FTCD (119863566).

[Glycine cleavage system (module M00621, complete in this genome)]
1. Glycine + Lipoylprotein <=> [Protein]-S8-aminomethyldihydrolipoyllysine + CO2 (R03425, EC 1.4.4.2). Catalysed by glycine cleavage system P protein (glycine dehydrogenase): GLDC (119856182).
2. [Protein]-S8-aminomethyldihydrolipoyllysine + Tetrahydrofolate <=> Dihydrolipoylprotein + 5,10-Methylenetetrahydrofolate + Ammonia (R04125, EC 2.1.2.10). Catalysed by glycine cleavage system T protein (aminomethyltransferase): 119858743.
3. Dihydrolipoylprotein <=> Lipoylprotein. Dihydrolipoylprotein + NAD+ <=> Lipoylprotein + NADH + H+ (R03815, EC 1.8.1.4). Catalysed by dihydrolipoyl dehydrogenase: DLD.
4. From the substrate of step 2: Glycine + Tetrahydrofolate <=> Ammonia + 5,10-Methylenetetrahydrofolate. Glycine + Tetrahydrofolate + NAD+ <=> 5,10-Methylenetetrahydrofolate + Ammonia + CO2 + NADH + H+ (R01221, EC 1.4.1.27). Catalysed by glycine cleavage system P protein (glycine dehydrogenase): GLDC; dihydrolipoyl dehydrogenase: DLD; glycine cleavage system T protein (aminomethyltransferase): 119858743; glycine cleavage system H protein: GCSH (119841082).

[Galactose degradation, Leloir pathway, galactose => alpha-D-glucose-1P (module M00632, complete in this genome)]
1. D-Galactose <=> alpha-D-Galactose (R10619, EC 5.1.3.3). Catalysed by aldose 1-epimerase: GALM (119852573).
2. alpha-D-Galactose <=> alpha-D-Galactose 1-phosphate. ATP + alpha-D-Galactose <=> ADP + alpha-D-Galactose 1-phosphate (R01092, EC 2.7.1.6). Catalysed by galactokinase: GALK1 (119842744).
3. alpha-D-Galactose 1-phosphate + UDP-glucose <=> UDP-alpha-D-galactose + D-Glucose 1-phosphate. UDP-glucose + alpha-D-Galactose 1-phosphate <=> D-Glucose 1-phosphate + UDP-alpha-D-galactose (R00955, EC 2.7.7.12). Catalysed by UDPglucose--hexose-1-phosphate uridylyltransferase: GALT (119855959).
4. UDP-alpha-D-galactose <=> UDP-glucose. UDP-glucose <=> UDP-alpha-D-galactose (R00291, EC 5.1.3.2). Catalysed by UDP-glucose 4-epimerase: GALE (119845305).

[Sulfoglycolipids biosynthesis, ceramide/1-alkyl-2-acylglycerol => sulfatide/seminolipid (module M00067, complete in this genome)]
1. N-Acylsphingosine <=> Galactosylceramide. UDP-alpha-D-galactose + N-Acylsphingosine <=> UDP + Galactosylceramide (R01500, EC 2.4.1.47). Catalysed by ceramide galactosyltransferase: UGT8 (119855314), 119859521.
2. Galactosylceramide <=> Sulfatide. 3'-Phosphoadenylyl sulfate + Galactosylceramide <=> Adenosine 3',5'-bisphosphate + Sulfatide (R04017, EC 2.8.2.11). Catalysed by galactosylceramide sulfotransferase: GAL3ST1 (119843464), 119846070.
3. New starting compound: 1-Alkyl-2-acylglycerol <=> Galactosyl-1-alkyl-2-acylglycerol. 1-Alkyl-2-acylglycerol + UDP-alpha-D-galactose <=> Galactosyl-1-alkyl-2-acylglycerol + UDP (R10804, EC 2.4.1.47). Catalysed by ceramide galactosyltransferase: UGT8, 119859521.
4. Galactosyl-1-alkyl-2-acylglycerol <=> Seminolipid. 3'-Phosphoadenylyl sulfate + Galactosyl-1-alkyl-2-acylglycerol <=> Adenosine 3',5'-bisphosphate + Seminolipid (R10805, EC 2.8.2.11). Catalysed by galactosylceramide sulfotransferase: GAL3ST1, 119846070.

[Dermatan sulfate degradation (module M00076, complete in this genome)]
1. Dermatan sulfate <=> (GalNAc)2 (GlcA)1 (LIdoA)1 (S)3. Reaction R07820. No gene is listed for this step.
2. (GalNAc)2 (GlcA)1 (LIdoA)1 (S)3 <=> (GalNAc)2 (GlcA)1 (LIdoA)1 (S)2. G13041 + H2O <=> G13042 + Sulfate (R07821, EC 3.1.6.13). Catalysed by iduronate 2-sulfatase: IDS.
3. (GalNAc)2 (GlcA)1 (LIdoA)1 (S)2 <=> (GalNAc)2 (GlcA)1 (S)2. G13042 + H2O <=> G12336 + L-Iduronic acid (R07822, EC 3.2.1.76). Catalysed by L-iduronidase: IDUA.
4. (GalNAc)2 (GlcA)1 (S)2 <=> (GalNAc)2 (GlcA)1 (S)1. G12336 + H2O <=> G13043 + Sulfate (R07823, EC 3.1.6.12). Catalysed by arylsulfatase B: ARSB (119855638).
5. (GalNAc)2 (GlcA)1 (S)1 <=> DWA-2. G13043 + H2O <=> DWA-2 + N-Acetylgalactosamine (R07824, EC 3.2.1.35). Catalysed by hyaluronoglucosaminidase: SPAM1 (119841999), 119858508, HYAL3 (119858657), HYAL1 (119858732), HYAL2 (119859345), 119859448, 119862926.

[Fatty acid biosynthesis, initiation (module M00082, complete in this genome)]
1. Acetyl-CoA <=> Malonyl-CoA. ATP + Acetyl-CoA + HCO3- <=> ADP + Orthophosphate + Malonyl-CoA (R00742, EC 6.4.1.2). Catalysed by acetyl-CoA carboxylase / biotin carboxylase 2: ACACB (119843568); acetyl-CoA carboxylase / biotin carboxylase 1: ACACA (119844698).
2. Malonyl-CoA <=> Malonyl-[acyl-carrier protein]. Malonyl-CoA + Acyl-carrier protein <=> CoA + Malonyl-[acyl-carrier protein] (R01626, EC 2.3.1.39, 2.3.1.85). Catalysed by [acyl-carrier-protein] S-malonyltransferase: MCAT (119861572); fatty acid synthase, animal type: FASN.
3. From the substrate of step 1: Acetyl-CoA <=> Acetyl-[acyl-carrier protein]. Acetyl-CoA + Acyl-carrier protein <=> CoA + Acetyl-[acyl-carrier protein] (R01624, EC 2.3.1.85). Catalysed by fatty acid synthase, animal type: FASN.
4. Acetyl-[acyl-carrier protein] + Malonyl-[acyl-carrier protein] <=> Acetoacetyl-[acp]. Reaction R04355 (FASN, OXSM), as in step 1 of module M00083.

[Triacylglycerol biosynthesis (module M00089, complete in this genome)]
1. sn-Glycerol 3-phosphate <=> 1-Acyl-sn-glycerol 3-phosphate. sn-Glycerol 3-phosphate + Acyl-CoA <=> 1-Acyl-sn-glycerol 3-phosphate + CoA (R00851, EC 2.3.1.15). Catalysed by glycerol-3-phosphate O-acyltransferase 1/2: GPAT2 (119848791), GPAM (119858932); glycerol-3-phosphate O-acyltransferase 3/4: GPAT4 (119848681), GPAT3 (119855002).
2. 1-Acyl-sn-glycerol 3-phosphate <=> Phosphatidate. Phosphatidate + CoA <=> 1-Acyl-sn-glycerol 3-phosphate + Acyl-CoA (R02241, EC 2.3.1.51). Catalysed by lysophosphatidate acyltransferase: AGPAT1 (119842593), AGPAT2 (119844131); lysocardiolipin and lysophospholipid acyltransferase: LCLAT1 (119853635); lysophospholipid acyltransferase 1/2: MBOAT1 (119851101), MBOAT2 (119853416); lysophosphatidic acid acyltransferase / lysophosphatidylinositol acyltransferase: AGPAT3 (119849964), AGPAT4 (119853103); lysophosphatidiate acyltransferase: AGPAT5 (119853718).
3. Phosphatidate <=> 1,2-Diacyl-sn-glycerol. Phosphatidate + H2O <=> 1,2-Diacyl-sn-glycerol + Orthophosphate (R02239, EC 3.1.3.4). Catalysed by phospholipid phosphatase: 119845865, PLPP2 (119848334), PLPP1 (119855415), PLPP3 (119860074); phosphatidate phosphatase LPIN: LPIN3 (119842017), LPIN2 (119852213), LPIN1 (119853342).
4. 1,2-Diacyl-sn-glycerol <=> Triacylglycerol. Triacylglycerol + CoA <=> 1,2-Diacyl-sn-glycerol + Acyl-CoA (R02251, EC 2.3.1.20). Catalysed by diacylglycerol O-acyltransferase 1: 119841075, DGAT1 (119851393); diacylglycerol O-acyltransferase 2: DGAT2 (119859717), 119861450; 2-acylglycerol O-acyltransferase 3: MOGAT3 (119849335).

[UDP-GlcNAc biosynthesis, eukaryotes, Fru-6P => UDP-GlcNAc (module M00892, complete in this genome)]
1. D-Fructose 6-phosphate <=> D-Glucosamine 6-phosphate. L-Glutamine + D-Fructose 6-phosphate <=> L-Glutamate + D-Glucosamine 6-phosphate (R00768, EC 2.6.1.16). Catalysed by glutamine---fructose-6-phosphate transaminase (isomerizing): GFPT1 (119848619), GFPT2 (119860115).
2. D-Glucosamine 6-phosphate <=> N-Acetyl-D-glucosamine 6-phosphate. Acetyl-CoA + D-Glucosamine 6-phosphate <=> CoA + N-Acetyl-D-glucosamine 6-phosphate (R02058, EC 2.3.1.4). Catalysed by glucosamine-phosphate N-acetyltransferase: GNPNAT1 (119857989).
3. N-Acetyl-D-glucosamine 6-phosphate <=> N-Acetyl-alpha-D-glucosamine 1-phosphate (R08193, EC 5.4.2.3). Catalysed by phosphoacetylglucosamine mutase: PGM3 (119853967).
4. N-Acetyl-alpha-D-glucosamine 1-phosphate <=> UDP-N-acetyl-alpha-D-glucosamine. UTP + N-Acetyl-alpha-D-glucosamine 1-phosphate <=> Diphosphate + UDP-N-acetyl-alpha-D-glucosamine (R00416, EC 2.7.7.23). Catalysed by UDP-N-acetylglucosamine/UDP-N-acetylgalactosamine diphosphorylase: UAP1L1 (119844347), UAP1 (119860293).

[Proline metabolism (module M00972, complete in this genome)]
1. L-Ornithine <=> L-Glutamate 5-semialdehyde. L-Ornithine + 2-Oxoglutarate <=> L-Glutamate 5-semialdehyde + L-Glutamate (R00667, EC 2.6.1.13). Catalysed by ornithine--oxo-acid transaminase: OAT (119859148).
2. L-Glutamate 5-semialdehyde <=> (S)-1-Pyrroline-5-carboxylate. L-Glutamate 5-semialdehyde <=> (S)-1-Pyrroline-5-carboxylate + H2O (R03314). Non-enzymatic.
3. (S)-1-Pyrroline-5-carboxylate <=> L-Proline. L-Proline + NAD+ <=> (S)-1-Pyrroline-5-carboxylate + NADH + H+ (R01248, EC 1.5.1.2). Catalysed by pyrroline-5-carboxylate reductase: PYCR1 (119842924), PYCR3 (119851833). Alternatively: L-Proline + NADP+ <=> (S)-1-Pyrroline-5-carboxylate + NADPH + H+ (R01251, EC 1.5.1.2). Catalysed by pyrroline-5-carboxylate reductase: PYCR1, PYCR3.
4. L-Proline <=> (S)-1-Pyrroline-5-carboxylate. L-Proline + Quinone <=> (S)-1-Pyrroline-5-carboxylate + Hydroquinone (R01253, EC 1.5.5.2). Catalysed by proline dehydrogenase: 119843730.

[GPI-anchor remodeling (module M00983, complete in this genome)]
1. C22970 <=> C22971. C22970 + H2O <=> C22971 + Hexadecanoic acid (R13398, EC 3.-.-.-). Catalysed by GPI inositol-deacylase: PGAP1 (119863720).
2. C22971 <=> C22963. C22971 + H2O <=> C22963 + Ethanolamine phosphate (R13399, EC 3.1.-.-). Catalysed by ethanolamine phosphate phosphodiesterase: MPPE1 (119851794).
3. C22963 <=> C22964. C22963 + H2O <=> C22964 + Unsaturated fatty acid (R13394, EC 3.1.1.-). Catalysed by post-GPI attachment to proteins factor 3: PGAP3 (119848970).
4. C22964 <=> C22965. C22964 + Stearoyl-CoA <=> C22965 + CoA (R13396, EC 2.3.1.-). Catalysed by post-GPI attachment to proteins factor 2: PGAP2 (119850083).

[Serine biosynthesis, glycerate-3P => serine (module M00020, complete in this genome)]
1. 3-Phospho-D-glycerate <=> 3-Phosphonooxypyruvate. 3-Phospho-D-glycerate + NAD+ <=> 3-Phosphonooxypyruvate + NADH + H+ (R01513, EC 1.1.1.95). Catalysed by D-3-phosphoglycerate dehydrogenase / 2-oxoglutarate reductase: PHGDH (119860660).
2. 3-Phosphonooxypyruvate <=> O-Phospho-L-serine. O-Phospho-L-serine + 2-Oxoglutarate <=> 3-Phosphonooxypyruvate + L-Glutamate (R04173, EC 2.6.1.52). Catalysed by phosphoserine aminotransferase: PSAT1 (119856238).
3. O-Phospho-L-serine <=> L-Serine. O-Phospho-L-serine + H2O <=> L-Serine + Orthophosphate (R00582, EC 3.1.3.3). Catalysed by phosphoserine phosphatase: PSPH (119844447).

[GABA (gamma-Aminobutyrate) shunt (module M00027, complete in this genome)]
1. L-Glutamate <=> 4-Aminobutanoate. L-Glutamate <=> 4-Aminobutanoate + CO2 (R00261, EC 4.1.1.15). Catalysed by glutamate decarboxylase: GAD2 (119850766), 119851181, GAD1 (119863475).
2. 4-Aminobutanoate <=> Succinate semialdehyde. 4-Aminobutanoate + 2-Oxoglutarate <=> Succinate semialdehyde + L-Glutamate (R01648, EC 2.6.1.19). Catalysed by 4-aminobutyrate aminotransferase / (S)-3-amino-2-methylpropionate transaminase: ABAT (119862765).
3. Succinate semialdehyde <=> Succinate. Succinate semialdehyde + NAD+ + H2O <=> Succinate + NADH + H+ (R00713, EC 1.2.1.24). Catalysed by succinate-semialdehyde dehydrogenase: ALDH5A1 (119850801).
